A KEGG organism pathway
Organism: Corynebacterium pseudotuberculosis 316 (Prokaryotes > Bacteria > Actinomycetota > Corynebacterium)
The steps and any description are KEGG's general ones. This genome's genes are matched to them by orthology.

## Interactions and regulation (reference wiring, genes placed by orthology)
  beta-Lactam antibiotics inhibits CP316_07220 [ftsI].
  beta-Lactam antibiotics indirectly activates CP316_03955 [oppA] group (CP316_03955 [oppA], CP316_03960 [oppB], CP316_03965 [oppC], CP316_03970 [oppF]).
  CP316_03955 [oppA] group indirectly activates CP316_09995 [nagZ].

## Genes
  CP316_09995: glycoside hydrolase family 3 protein [K01207; EC 3.2.1.52]
  CP316_03955: ABC transporter substrate-binding protein [K15580]
  CP316_03960: ABC transporter permease subunit [K15581]
  CP316_03965: ABC transporter permease subunit [K15582]
  CP316_03970: dipeptide ABC transporter ATP-binding protein [K10823]
  CP316_07220: penicillin-binding protein 2 [K03587; EC 3.4.16.4]

This pathway is beta-Lactam resistance - Corynebacterium pseudotuberculosis 316.
KEGG pathway cpg01501
Class: Human Diseases > Drug resistance: antimicrobial
